A KEGG organism pathway
Organism: Sphingobacterium sp. ML3W (Prokaryotes > Bacteria > Bacteroidota > Sphingobacterium)
Derived from the reference map by orthology, which does not show that the pathway is active here.

Reactions:
* L-Aspartate => 4-Phospho-L-aspartate. ATP + L-Aspartate <=> ADP + 4-Phospho-L-aspartate (R00480, EC 2.7.2.4). Catalysed by aspartate kinase: KO02_08130, KO02_12895; bifunctional aspartokinase / homoserine dehydrogenase 1: KO02_18795.
* Sulfate => Adenylyl sulfate. ATP + Sulfate <=> Diphosphate + Adenylyl sulfate (R00529, EC 2.7.7.4). Catalysed by sulfate adenylyltransferase subunit 1: KO02_11950; sulfate adenylyltransferase subunit 2: KO02_11955.
* Pyruvate + L-Aspartate 4-semialdehyde => (2S,4S)-4-Hydroxy-2,3,4,5-tetrahydrodipicolinate. L-Aspartate 4-semialdehyde + Pyruvate <=> (2S,4S)-4-Hydroxy-2,3,4,5-tetrahydrodipicolinate + H2O (R10147, EC 4.3.3.7). Catalysed by 4-hydroxy-tetrahydrodipicolinate synthase: KO02_07160.
* (2S,4S)-4-Hydroxy-2,3,4,5-tetrahydrodipicolinate => 2,3,4,5-Tetrahydrodipicolinate. 2,3,4,5-Tetrahydrodipicolinate + NAD+ + H2O <=> (2S,4S)-4-Hydroxy-2,3,4,5-tetrahydrodipicolinate + NADH + H+ (R04198, EC 1.17.1.8). Catalysed by 4-hydroxy-tetrahydrodipicolinate reductase: KO02_20895.
* (2S,4S)-4-Hydroxy-2,3,4,5-tetrahydrodipicolinate => 2,3,4,5-Tetrahydrodipicolinate. 2,3,4,5-Tetrahydrodipicolinate + NADP+ + H2O <=> (2S,4S)-4-Hydroxy-2,3,4,5-tetrahydrodipicolinate + NADPH + H+ (R04199, EC 1.17.1.8). Catalysed by 4-hydroxy-tetrahydrodipicolinate reductase: KO02_20895.

Other genes on the map:
* KO02_22840: aspartate-semialdehyde dehydrogenase [K00133; EC 1.2.1.11]

The pathway described above: Monobactam biosynthesis - Sphingobacterium sp. ML3W
KEGG pathway sht00261
Class: Metabolism > Biosynthesis of other secondary metabolites

Monobactams are beta-lactam antibiotics containing a monocyclic beta-lactam nucleus, which is structurally different from penicillin and cephalosporin core structures with another fused ring. This diagram shows biosynthesis of nocardicin A, a naturally occurring monobactam, via the pentapeptide formed by condensation of L-4-hydroxyphenylglycine (L-pHPG), L-arginine and L-serine. Other naturally occurring monobactams are also shown but the biosynthetic pathway is not yet fully characterized. Sulfazecin and other 3-aminomonobactamic acid derivatives are derived from serine or threonine, and tabtoxinine-beta-lactam is a phytotoxin. Aztreonam, a synthetic monobactam originally isolated as SQ 26,180 from Chromobacterium violaceum, is the first clinically used monobactam.
